S14_minglc_871_04-11-2021 (andreas-wagner-uzh/community-assembly-2022): One carbon pool by folate
Organism: an organism or community that the file does not name
5 reactions.
The model file names no subsystems; reactions are grouped by the subsystem or pathway that their identifiers have in BiGG, VMH, KEGG or MetaCyc, so a group may be only a fragment of its pathway.

- NAD + dhf <=> NADH + H+ + Folate in the cytosol. Dihydrofolate:NAD+ oxidoreductase, no gene assigned.
- 2 NADPH + 2 H+ + Folate => 2 NADP + Tetrahydrofolate in the cytosol. dihydrofolate reductase, no gene assigned.
- 2 NADH + 2 H+ + Folate => 2 NAD + Tetrahydrofolate in the cytosol. 5,6,7,8-Tetrahydrofolate:NAD+ oxidoreductase, no gene assigned.
- NADH + H+ + dhf => NAD + Tetrahydrofolate in the cytosol. 5,6,7,8-Tetrahydrofolate:NAD+ oxidoreductase, no gene assigned.
- NADPH + H+ + 5-10-Methylenetetrahydrofolate => NADP + 5mthf in the cytosol. 5-methyltetrahydrofolate:NADP+ oxidoreductase, no gene assigned.